SRR9274680.asm1 (Gibbons-Lab/2021_microbiome_course_data): Fructose and mannose metabolism
Organism: an organism or community that the file does not name
6 reactions and 6 genes.
The model file names no subsystems; reactions are grouped by the subsystem or pathway that their identifiers have in BiGG, VMH, KEGG or MetaCyc, so a group may be only a fragment of its pathway.

1. A6PAG
   ATP + D-Galactose -> ADP + D-Galactose 6-phosphate + H+  (cytosol)
   Genes: k141_65_127

2. A6PAG2
   ATP + Beta D-Galactose -> ADP + D-Galactose 6-phosphate + H+  (cytosol)
   Genes: k141_65_127

3. ABFPT2
   ATP + Beta-D-fructose -> ADP + D-Fructose 6-phosphate + H+  (cytosol)

4. D Fructose 1 phosphate D glyceraldehyde 3 phosphate lyase (FBA2), EC 4.1.2.13
   D-Fructose 1-phosphate <-> Dihydroxyacetone phosphate + D-Glyceraldehyde  (cytosol)
   Genes: k141_72_11

5. Mannose 1 phosphate guanylyltransferase (MAN1PT), EC 2.7.7.13
   GTP + H+ + D-Mannose 1-phosphate -> GDP-D-mannose + Diphosphate  (cytosol)
   Genes: k141_1_9 or k141_32_68

6. D sorbitol dehydrogenase  D fructose producing (SBTD_D2), EC 1.1.1.14, 1.1.1.15
   NAD+ + D-Sorbitol -> D-Fructose + H+ + NADH  (cytosol)
   Genes: k141_65_13 or k141_65_9